Organism: Bos taurus
Category: Metabolic

Summary:
A triglyceride (TG, triacylglycerol, TAG, or triacylglyceride) is an ester derived from glycerol and three fatty acids. Triglycerides are the main constituents of body fat in humans and other animals, as well as vegetable fat. They are also present in the blood to enable the bidirectional transference of adipose fat and blood glucose from the liver, and are a major component of human skin oils (Wikipedia). De novo biosynthesis of triglycerides is also known as the phosphatidic acid pathway, and it is mainly associated with the liver and adipose tissue. All membrane-localized enzymes are coloured dark green in the image. First, dihydroxyacetone phosphate (or glycerone phosphate) from glycolysis is used by the cytosolic enzyme glycerol-3-phosphate dehydrogenase [NAD(+)] to synthesize sn-glycerol 3-phosphate. Second, the mitochondrial outer membrane enzyme glycerol-3-phosphate acyltransferase esterifies an acyl-group to the sn-1 position of sn-glycerol 3-phosphate to form 1-acyl-sn-glycerol 3-phosphate (lysophosphatidic acid or LPA). The next three steps are localized to the endoplasmic reticulum membrane. The enzyme 1-acyl-sn-glycerol-3-phosphate acyltransferase converts LPA into phosphatidic acid (1,2-diacyl-sn-glycerol 3-phosphate) by esterifying an acyl-group to the sn-2 position of the glycerol backbone. Next, magnesium-dependent phosphatidate phosphatase catalyzes the conversion of phosphatidic acid into diacylglycerol. Last, the enzyme diacylglycerol O-acyltransferase synthesizes triacylglycerol from diacylglycerol and a fatty acyl-CoA.

Reactions and transport:
1. NADH + Dihydroxyacetone phosphate + Hydrogen Ion => NAD + Glycerol 3-phosphate; enzyme: Glycerol-3-phosphate dehydrogenase [NAD(+)], cytoplasmic (GPD1)
2. Nonadecanoyl-CoA + Glycerol 3-phosphate => Coenzyme A + LPA(19:0/0:0); enzyme: Dihydroxyacetone phosphate acyltransferase (GNPAT)
3. Transport: LPA(19:0/0:0) [Mitochondrial Outer Membrane] => LPA(19:0/0:0) [Endoplasmic Reticulum Membrane]
4. Isodocosanoyl-CoA + LPA(19:0/0:0) => Coenzyme A + PA(19:0/i-22:0); enzyme: 1-acyl-sn-glycerol-3-phosphate acyltransferase alpha (AGPAT1)
5. PA(19:0/i-22:0) + Water => DG(19:0/i-22:0/0:0) + Phosphate; enzyme: Lipin 1 (LPIN1)
6. DG(19:0/i-22:0/0:0) + Isodocosanoyl-CoA => Coenzyme A + TG(19:0/i-22:0/i-22:0); enzyme: Diacylglycerol O-acyltransferase 1 (DGAT1)

Linked pathways:
Glycolysis via Dihydroxyacetone phosphate

Proteins:
Glycerol-3-phosphate dehydrogenase [NAD(+)], cytoplasmic (GPD1, Q5EA88); Dihydroxyacetone phosphate acyltransferase (GNPAT, A4IF87); Lipin 1 (LPIN1, E1BPE8); Diacylglycerol O-acyltransferase 1 (DGAT1, Q8MK44); 1-acyl-sn-glycerol-3-phosphate acyltransferase alpha (AGPAT1, Q95JH2)

Metabolites:
Coenzyme A; DG(19:0/i-22:0/0:0); Dihydroxyacetone phosphate; Glycerol 3-phosphate; Hydrogen Ion; Isodocosanoyl-CoA; LPA(19:0/0:0); NAD; NADH; Nonadecanoyl-CoA; PA(19:0/i-22:0); Phosphate; TG(19:0/i-22:0/i-22:0); Water

Pathway: De Novo Triacylglycerol Biosynthesis TG(19:0/i-22:0/i-22:0) (SMP0109062, PW110105)